De Novo Triacylglycerol Biosynthesis TG(16:1(9Z)/20:5(5Z,8Z,11Z,14Z,17Z)/22:2(13Z,16Z)) (SMP0021618, PW022493)

Organism: Homo sapiens
Category: Metabolic

Summary
A triglyceride (TG, triacylglycerol, TAG, or triacylglyceride) is an ester derived from glycerol and three fatty acids. Triglycerides are the main constituents of body fat in humans and other animals, as well as vegetable fat. They are also present in the blood to enable the bidirectional transference of adipose fat and blood glucose from the liver, and are a major component of human skin oils. (Wikipedia) De novo biosynthesis of triglycerides is also known as the phosphatidic acid pathway, and it is mainly associated with the liver and adipose tissue. All membrane-localized enzymes are coloured dark green in the image. First, dihydroxyacetone phosphate (or glycerone phosphate) from glycolysis is used by the cytosolic enzyme glycerol-3-phosphate dehydrogenase [NAD(+)] to synthesize sn-glycerol 3-phosphate. Second, the mitochondrial outer membrane enzyme glycerol-3-phosphate acyltransferase esterifies an acyl-group to the sn-1 position of sn-glycerol 3-phosphate to form 1-acyl-sn-glycerol 3-phosphate (lysophosphatidic acid or LPA). The next three steps are localized to the endoplasmic reticulum membrane. The enzyme 1-acyl-sn-glycerol-3-phosphate acyltransferase converts LPA into phosphatidic acid (1,2-diacyl-sn-glycerol 3-phosphate) by esterifying an acyl-group to the sn-2 position of the glycerol backbone. Next, magnesium-dependent phosphatidate phosphatase catalyzes the conversion of phosphatidic acid into diacylglycerol. Last, the enzyme diacylglycerol O-acyltransferase synthesizes triacylglycerol from diacylglycerol and a fatty acyl-CoA.

Steps
1. NADH + Dihydroxyacetone phosphate + Hydrogen Ion => NAD + Glycerol 3-phosphate; catalysed by Glycerol-3-phosphate dehydrogenase [NAD(+)], cytoplasmic (GPD1)
2. Palmitoleyl-CoA + Glycerol 3-phosphate => Coenzyme A + LPA(16:1(9Z)/0:0); catalysed by Glycerol-3-phosphate acyltransferase 1, mitochondrial (GPAM)
3. Eicosapentaenoyl-CoA + LPA(16:1(9Z)/0:0) => Coenzyme A + PA(16:1(9Z)/20:5(5Z,8Z,11Z,14Z,17Z)); catalysed by 1-acyl-sn-glycerol-3-phosphate acyltransferase alpha (AGPAT1)
4. Water + PA(16:1(9Z)/20:5(5Z,8Z,11Z,14Z,17Z)) => DG(16:1(9Z)/20:5(5Z,8Z,11Z,14Z,17Z)/0:0) + Phosphate; catalysed by Phosphatidate phosphatase LPIN1 (LPIN1)
5. DG(16:1(9Z)/20:5(5Z,8Z,11Z,14Z,17Z)/0:0) + Docosadienoyl-CoA => Coenzyme A + TG(16:1(9Z)/20:5(5Z,8Z,11Z,14Z,17Z)/22:2(13Z,16Z)); catalysed by Diacylglycerol O-acyltransferase 1 (DGAT1)

Linked pathways
Glycolysis via Dihydroxyacetone phosphate

Proteins
Glycerol-3-phosphate acyltransferase 1, mitochondrial (GPAM, Q9HCL2); Glycerol-3-phosphate dehydrogenase [NAD(+)], cytoplasmic (GPD1, P21695); 1-acyl-sn-glycerol-3-phosphate acyltransferase alpha (AGPAT1, Q99943); Diacylglycerol O-acyltransferase 1 (DGAT1, O75907); Phosphatidate phosphatase LPIN1 (LPIN1, Q14693)

Metabolites
Coenzyme A; DG(16:1(9Z)/20:5(5Z,8Z,11Z,14Z,17Z)/0:0); Dihydroxyacetone phosphate; Docosadienoyl-CoA; Eicosapentaenoyl-CoA; Glycerol 3-phosphate; Hydrogen Ion; LPA(16:1(9Z)/0:0); NAD; NADH; PA(16:1(9Z)/20:5(5Z,8Z,11Z,14Z,17Z)); Palmitoleyl-CoA; Phosphate; TG(16:1(9Z)/20:5(5Z,8Z,11Z,14Z,17Z)/22:2(13Z,16Z)); Water

References
PMID 18238778, PMID 21873652, PMID 16214399, PMID 8944226, PMID 24549054, PMID 7772607, PMID 14702039, PMID 17974005